A KEGG organism pathway
Organism: Picrophilus oshimae (Prokaryotes > Archaea > Thermoplasmatota > Picrophilus)
Genes are placed on KEGG's reference pathway by orthology. The organism may not use every step.

[Reaction sequence 1]
(1) UMP <=> UDP. ATP + UMP <=> ADP + UDP (R00158, EC 2.7.4.22). Catalysed by uridylate kinase: PTO1444.
(2) UDP <=> UTP. ATP + UDP <=> ADP + UTP (R00156, EC 2.7.4.6). Catalysed by nucleoside-diphosphate kinase: PTO1283.
(3) UTP => CTP. ATP + UTP + Ammonia <=> ADP + Orthophosphate + CTP (R00571, EC 6.3.4.2). Catalysed by CTP synthase: PTO0560. Alternatively: ATP + UTP + L-Glutamine + H2O <=> ADP + Orthophosphate + CTP + L-Glutamate (R00573, EC 6.3.4.2). Catalysed by CTP synthase: PTO0560.
(4) CTP <=> CDP. ATP + CDP <=> ADP + CTP (R00570, EC 2.7.4.6). Catalysed by nucleoside-diphosphate kinase: PTO1283.

[Reaction sequence 2]
(1) IMP => N6-(1,2-Dicarboxyethyl)-AMP. GTP + IMP + L-Aspartate <=> GDP + Orthophosphate + N6-(1,2-Dicarboxyethyl)-AMP (R01135, EC 6.3.4.4). Catalysed by adenylosuccinate synthase: PTO0194.
(2) N6-(1,2-Dicarboxyethyl)-AMP => AMP. N6-(1,2-Dicarboxyethyl)-AMP <=> Fumarate + AMP (R01083, EC 4.3.2.2). Catalysed by adenylosuccinate lyase: PTO0816.
(3) AMP <=> ADP. ATP + AMP <=> 2 ADP (R00127, EC 2.7.4.3). Catalysed by adenylate kinase: PTO0664; adenylate kinase: PTO1376.
(4) ADP <=> ATP. ATP + NDP <=> ADP + Nucleoside triphosphate (R00331, EC 2.7.4.6). Catalysed by nucleoside-diphosphate kinase: PTO1283.

[Reaction sequence 3]
(1) ADP => dADP. dADP + Thioredoxin disulfide + H2O <=> Thioredoxin + ADP (R02017, EC 1.17.4.1). Catalysed by ribonucleoside-diphosphate reductase alpha chain: PTO1241.
(2) dADP <=> dATP. ATP + dADP <=> ADP + dATP (R01137, EC 2.7.4.6). Catalysed by nucleoside-diphosphate kinase: PTO1283.
(3) New starting compound: GDP => dGDP. dGDP + Thioredoxin disulfide + H2O <=> GDP + Thioredoxin (R02019, EC 1.17.4.1). Catalysed by ribonucleoside-diphosphate reductase alpha chain: PTO1241.
(4) dGDP <=> dGTP. ATP + dGDP <=> ADP + dGTP (R01857, EC 2.7.4.6). Catalysed by nucleoside-diphosphate kinase: PTO1283.
(5) New starting compound: CDP => dCDP. dCDP + Thioredoxin disulfide + H2O <=> Thioredoxin + CDP (R02024, EC 1.17.4.1). Catalysed by ribonucleoside-diphosphate reductase alpha chain: PTO1241.
(6) dCDP <=> dCTP. ATP + dCDP <=> ADP + dCTP (R02326, EC 2.7.4.6). Catalysed by nucleoside-diphosphate kinase: PTO1283.
(7) New starting compound: UDP <=> dUDP. dUDP + Thioredoxin disulfide + H2O <=> Thioredoxin + UDP (R02018, EC 1.17.4.1). Catalysed by ribonucleoside-diphosphate reductase alpha chain: PTO1241.
(8) dUDP <=> dUTP. ATP + dUDP <=> ADP + dUTP (R02331, EC 2.7.4.6). Catalysed by nucleoside-diphosphate kinase: PTO1283.

[Reaction sequence 4 (genes listed for only part of it)]
(1) IMP => Xanthosine 5'-phosphate. IMP + NAD+ + H2O <=> Xanthosine 5'-phosphate + NADH + H+ (R01130, EC 1.1.1.205). Catalysed by IMP dehydrogenase: PTO0470.
(2) Xanthosine 5'-phosphate => GMP. ATP + Xanthosine 5'-phosphate + Ammonia <=> AMP + Diphosphate + GMP (R01230, EC 6.3.5.2). Catalysed by GMP synthase (glutamine-hydrolysing): PTO0516, PTO1342. Alternatively: ATP + Xanthosine 5'-phosphate + L-Glutamine + H2O <=> AMP + Diphosphate + GMP + L-Glutamate (R01231, EC 6.3.5.2). Catalysed by GMP synthase (glutamine-hydrolysing): PTO0516, PTO1342.
(3) GMP <=> GDP. Reaction R00332. No gene is listed for this step.
(4) GDP <=> GTP. ATP + GDP <=> ADP + GTP (R00330, EC 2.7.4.6). Catalysed by nucleoside-diphosphate kinase: PTO1283.

[Further reactions]
  dTMP => dTDP. ATP + dTMP <=> ADP + dTDP (R02094, EC 2.7.4.9). Catalysed by dTMP kinase: PTO1101.
  dTDP <=> dTTP. ATP + dTDP <=> ADP + dTTP (R02093, EC 2.7.4.6). Catalysed by nucleoside-diphosphate kinase: PTO1283.
  IMP => Inosine. IMP + H2O <=> Inosine + Orthophosphate (R01126, EC 3.1.3.5). Catalysed by 5'/3'-nucleotidase: PTO1456.
  AMP => Adenosine. AMP + H2O <=> Adenosine + Orthophosphate (R00183, EC 3.1.3.5). Catalysed by 5'/3'-nucleotidase: PTO1456.
  GMP => Guanosine. GMP + H2O <=> Guanosine + Orthophosphate (R01227, EC 3.1.3.5). Catalysed by 5'/3'-nucleotidase: PTO1456.
  Adenine => Hypoxanthine. Adenine + H2O <=> Hypoxanthine + Ammonia (R01244, EC 3.5.4.2). Catalysed by adenine deaminase: PTO1085.
  dGMP => Deoxyguanosine. dGMP + H2O <=> Deoxyguanosine + Orthophosphate (R01968, EC 3.1.3.5). Catalysed by 5'/3'-nucleotidase: PTO1456.
  Guanine => GMP. GMP + Diphosphate <=> Guanine + 5-Phospho-alpha-D-ribose 1-diphosphate (R01229, EC 2.4.2.22). Catalysed by xanthine phosphoribosyltransferase: PTO0589.
  UMP => Uridine. UMP + H2O <=> Uridine + Orthophosphate (R00963, EC 3.1.3.5). Catalysed by 5'/3'-nucleotidase: PTO1456.
  CMP => Cytidine. CMP + H2O <=> Cytidine + Orthophosphate (R00511, EC 3.1.3.5). Catalysed by 5'/3'-nucleotidase: PTO1456.
  Cytidine => CMP. ATP + Cytidine <=> ADP + CMP (R00513, EC 2.7.1.213). Catalysed by nucleoside kinase: PTO1237.
  CMP <=> CDP. ATP + CMP <=> ADP + CDP (R00512, EC 2.7.4.25). Catalysed by CMP/dCMP kinase: PTO0666.
  dCMP => dUMP. dCMP + H2O <=> dUMP + Ammonia (R01663, EC 3.5.4.12). Catalysed by dCMP deaminase: PTO0422.
  dUMP => dUDP. ATP + dUMP <=> ADP + dUDP (R02098, EC 2.7.4.9). Catalysed by dTMP kinase: PTO1101.
  dUMP => Deoxyuridine. dUMP + H2O <=> Deoxyuridine + Orthophosphate (R02102, EC 3.1.3.5). Catalysed by 5'/3'-nucleotidase: PTO1456.
  dCMP => Deoxycytidine. dCMP + H2O <=> Deoxycytidine + Orthophosphate (R01664, EC 3.1.3.5). Catalysed by 5'/3'-nucleotidase: PTO1456.
  dCMP <=> dCDP. ATP + dCMP <=> ADP + dCDP (R01665, EC 2.7.4.25). Catalysed by CMP/dCMP kinase: PTO0666.
  dCTP => dUTP. dCTP + H2O <=> dUTP + Ammonia (R02325, EC 3.5.4.13). Catalysed by dCTP deaminase: PTO0130.
  dTMP => Thymidine. dTMP + H2O <=> Thymidine + Orthophosphate (R01569, EC 3.1.3.5). Catalysed by 5'/3'-nucleotidase: PTO1456.
  Inosine <=> IMP. ATP + Inosine <=> ADP + IMP (R01131, EC 2.7.1.73). Catalysed by nucleoside kinase: PTO1237.
  Xanthine => Xanthosine 5'-phosphate. Xanthosine 5'-phosphate + Diphosphate <=> Xanthine + 5-Phospho-alpha-D-ribose 1-diphosphate (R02142, EC 2.4.2.22). Catalysed by xanthine phosphoribosyltransferase: PTO0589.
  Xanthosine 5'-phosphate => Xanthosine. Xanthosine 5'-phosphate + H2O <=> Xanthosine + Orthophosphate (R02719, EC 3.1.3.5). Catalysed by 5'/3'-nucleotidase: PTO1456.
  ATP => ADP. ATP + H2O <=> ADP + Orthophosphate (R00086, EC 3.6.1.15). Catalysed by nucleoside-triphosphatase: PTO0219.
  Guanosine <=> GMP. ATP + Guanosine <=> ADP + GMP (R01228, EC 2.7.1.73). Catalysed by nucleoside kinase: PTO1237.
  XTP => Xanthosine 5'-phosphate. XTP + H2O <=> Xanthosine 5'-phosphate + Diphosphate (R02720, EC 3.6.1.66). Catalysed by XTP/dITP diphosphohydrolase: PTO0588.
  dIDP <=> dITP. ATP + dIDP <=> ADP + dITP (R03530, EC 2.7.4.6). Catalysed by nucleoside-diphosphate kinase: PTO1283.
  dITP => 2'-Deoxyinosine 5'-phosphate. dITP + H2O <=> 2'-Deoxyinosine 5'-phosphate + Diphosphate (R03531, EC 3.6.1.66). Catalysed by XTP/dITP diphosphohydrolase: PTO0588.
  2'-Deoxyinosine 5'-phosphate => Deoxyinosine. 2'-Deoxyinosine 5'-phosphate + H2O <=> Deoxyinosine + Orthophosphate (R12958, EC 3.1.3.5). Catalysed by 5'/3'-nucleotidase: PTO1456.
  XTP => XDP. XTP + H2O <=> XDP + Orthophosphate (R12589, EC 3.6.1.73). Catalysed by inosine/xanthosine triphosphatase: PTO0508.
  ITP => IDP. ITP + H2O <=> IDP + Orthophosphate (R00719, EC 3.6.1.73). Catalysed by inosine/xanthosine triphosphatase: PTO0508.
  IDP <=> ITP. ATP + IDP <=> ADP + ITP (R00722, EC 2.7.4.6). Catalysed by nucleoside-diphosphate kinase: PTO1283.
  dAMP <=> dADP. ATP + dAMP <=> ADP + dADP (R01547, EC 2.7.4.3). Catalysed by adenylate kinase: PTO0664; adenylate kinase: PTO1376.
  dAMP => Deoxyadenosine. dAMP + H2O <=> Deoxyadenosine + Orthophosphate (R02088, EC 3.1.3.5). Catalysed by 5'/3'-nucleotidase: PTO1456.

The pathway described above: Nucleotide metabolism - Picrophilus oshimae
KEGG pathway pto01232
Class: Pathway map

[Modules complete in this genome]
  Adenine ribonucleotide biosynthesis, IMP => ADP,ATP (M00049)
  Pyrimidine ribonucleotide biosynthesis, UMP => UDP/UTP,CDP/CTP (M00052)
